# De Novo Triacylglycerol Biosynthesis TG(i-24:0/16:0/14:0) (SMP0042598, PW043502)

Organism: Homo sapiens
Category: Metabolite Pathway / Metabolic

## Summary
A triglyceride (TG, triacylglycerol, TAG, or triacylglyceride) is an ester derived from glycerol and three fatty acids. Triglycerides are the main constituents of body fat in humans and other animals, as well as vegetable fat. They are also present in the blood to enable the bidirectional transference of adipose fat and blood glucose from the liver, and are a major component of human skin oils. (Wikipedia) De novo biosynthesis of triglycerides is also known as the phosphatidic acid pathway, and it is mainly associated with the liver and adipose tissue. All membrane-localized enzymes are coloured dark green in the image. First, dihydroxyacetone phosphate (or glycerone phosphate) from glycolysis is used by the cytosolic enzyme glycerol-3-phosphate dehydrogenase [NAD(+)] to synthesize sn-glycerol 3-phosphate. Second, the mitochondrial outer membrane enzyme glycerol-3-phosphate acyltransferase esterifies an acyl-group to the sn-1 position of sn-glycerol 3-phosphate to form 1-acyl-sn-glycerol 3-phosphate (lysophosphatidic acid or LPA). The next three steps are localized to the endoplasmic reticulum membrane. The enzyme 1-acyl-sn-glycerol-3-phosphate acyltransferase converts LPA into phosphatidic acid (1,2-diacyl-sn-glycerol 3-phosphate) by esterifying an acyl-group to the sn-2 position of the glycerol backbone. Next, magnesium-dependent phosphatidate phosphatase catalyzes the conversion of phosphatidic acid into diacylglycerol. Last, the enzyme diacylglycerol O-acyltransferase synthesizes triacylglycerol from diacylglycerol and a fatty acyl-CoA.

## Steps
1. NADH + Dihydroxyacetone phosphate + Hydrogen Ion => NAD + Glycerol 3-phosphate; catalyst: Glycerol-3-phosphate dehydrogenase [NAD(+)], cytoplasmic (GPD1)
2. Isotetracosanoyl-CoA + Glycerol 3-phosphate => Coenzyme A + LPA(i-24:0/0:0); catalyst: Glycerol-3-phosphate acyltransferase 1, mitochondrial (GPAM)
3. Palmityl-CoA + LPA(i-24:0/0:0) => Coenzyme A + PA(i-24:0/16:0); catalyst: 1-acyl-sn-glycerol-3-phosphate acyltransferase alpha (AGPAT1)
4. PA(i-24:0/16:0) + Water => DG(i-24:0/16:0/0:0) + Phosphate; catalyst: Phosphatidate phosphatase LPIN1 (LPIN1)
5. Tetradecanoyl-CoA + DG(i-24:0/16:0/0:0) => Coenzyme A + TG(i-24:0/16:0/14:0); catalyst: Diacylglycerol O-acyltransferase 1 (DGAT1)

## Linked pathways
Glycolysis via Dihydroxyacetone phosphate

## Proteins
Glycerol-3-phosphate acyltransferase 1, mitochondrial (GPAM, Q9HCL2); Glycerol-3-phosphate dehydrogenase [NAD(+)], cytoplasmic (GPD1, P21695); 1-acyl-sn-glycerol-3-phosphate acyltransferase alpha (AGPAT1, Q99943); Diacylglycerol O-acyltransferase 1 (DGAT1, O75907); Phosphatidate phosphatase LPIN1 (LPIN1, Q14693)

## Metabolites
Coenzyme A; DG(i-24:0/16:0/0:0); Dihydroxyacetone phosphate; Glycerol 3-phosphate; Hydrogen Ion; Isotetracosanoyl-CoA; LPA(i-24:0/0:0); NAD; NADH; PA(i-24:0/16:0); Palmityl-CoA; Phosphate; TG(i-24:0/16:0/14:0); Tetradecanoyl-CoA; Water

## References
PMID 18238778, PMID 21873652, PMID 16214399, PMID 8944226, PMID 24549054, PMID 7772607, PMID 14702039, PMID 17974005